Organism: Acinetobacter lwoffii WJ10621
Category: Metabolic
Propagated by homology from PW000817

## Summary
The biosynthesis of threonine starts with oxalacetic acid interacting with an L-glutamic acid through an aspartate aminotransferase resulting in a oxoglutaric acid and an L-aspartic acid. The latter compound is then phosphorylated by an ATP driven Aspartate kinase resulting in an a release of an ADP and an L-aspartyl-4-phosphate. L-aspartyl-4-phosphate then interacts with a hydrogen ion through an NADPH driven aspartate semialdehyde dehydrogenase resulting in the release of a phosphate, an NADP and a L-aspartate-semialdehyde. The latter compound interacts with a hydrogen ion through a NADPH driven aspartate kinase / homoserine dehydrogenase resulting in the release of an NADP and a L-homoserine. L-homoserine is phosphorylated through an ATP driven homoserine kinase resulting in the release of an ADP, a hydrogen ion and a O-phosphohomoserine. O-phosphohomoserine then interacts with a water molecule and threonine synthase resulting in the release of a phosphate and an L-threonine.

Pathway: Threonine Biosynthesis (PW685040)